A KEGG organism pathway
Organism: Chlamydia muridarum Nigg3 clone G28.38.1 (Prokaryotes > Bacteria > Chlamydiota > Chlamydia)
Genes are placed on KEGG's reference pathway by orthology. The organism may not use every step.

Reactions:
L-Aspartate => 4-Phospho-L-aspartate. ATP + L-Aspartate <=> ADP + 4-Phospho-L-aspartate (R00480, EC 2.7.2.4). Catalysed by aspartate kinase: NC81_03245.
4-Phospho-L-aspartate => L-Aspartate 4-semialdehyde. L-Aspartate 4-semialdehyde + Orthophosphate + NADP+ <=> 4-Phospho-L-aspartate + NADPH + H+ (R02291, EC 1.2.1.11). Catalysed by aspartate-semialdehyde dehydrogenase: NC81_03250.
Glycine <=> L-Serine. 5,10-Methylenetetrahydrofolate + Glycine + H2O <=> Tetrahydrofolate + L-Serine (R00945, EC 2.1.2.1). Catalysed by glycine hydroxymethyltransferase: NC81_03615.
Dihydrolipoylprotein => Lipoylprotein. Dihydrolipoylprotein + NAD+ <=> Lipoylprotein + NADH + H+ (R03815, EC 1.8.1.4). Catalysed by dihydrolipoyl dehydrogenase: NC81_04290.
L-Serine => Phosphatidylserine. CDP-diacylglycerol + L-Serine <=> CMP + Phosphatidylserine (R01800, EC 2.7.8.8). Catalysed by CDP-diacylglycerol---serine O-phosphatidyltransferase: NC81_01075.
2-Phospho-D-glycerate <=> 3-Phospho-D-glycerate (R01518, EC 5.4.2.11). Catalysed by 2,3-bisphosphoglycerate-dependent phosphoglycerate mutase: NC81_00500.

Other genes on the map:
NC81_02805: glycine cleavage system protein H [K02437]

This pathway is Glycine, serine and threonine metabolism - Chlamydia muridarum Nigg3 clone G28.38.1.
KEGG pathway cmg00260
Class: Metabolism > Amino acid metabolism

Serine is derived from 3-phospho-D-glycerate, an intermediate of glycolysis, and glycine is derived from serine. Threonine is an essential amino acid, which animals cannot synthesize. In bacteria and plants, threonine is derived from aspartate.
